Path2Models BMID000000140901: Phenylalanine, tyrosine and tryptophan biosynthesis
Organism: Nitrosococcus oceani (strain ATCC 19707 / NCIMB 11848)
29 reactions and 41 genes.
The model assigns no subsystems; reactions are grouped by the KEGG pathway of their KEGG reaction, so a group may be only a fragment of its pathway. Arrows are two-way because the pipeline did not curate directions.

reaction | equation | compartment | EC | gene rule | PMID
MNXR5139_i: L-serine hydro-lyase [adding 1-C-(indol-3-yl)glycerol 3-phosphate; L-tryptophan and glyceraldehyde-3-phosphate-forming] | H2O + D-glyceraldehyde 3-phosphate + L-tryptophan zwitterion ⇌ L-serine + (1S,2R)-1-C-(indol-3-yl)glycerol 3-phosphate(2-) | intracellular | 4.2.1.20 | Noc_1020 or Noc_1021 or MetaCyc_GCI3_1035_MONOMER or MetaCyc_GCI3_1036_MONOMER | -
MNXR5141_i: (1S,2R)-1-C-(indol-3-yl)glycerol 3-phosphate D-glyceraldehyde-3-phosphate-lyase | indole + D-glyceraldehyde 3-phosphate ⇌ (1S,2R)-1-C-(indol-3-yl)glycerol 3-phosphate(2-) | intracellular | 4.1.2.8, 4.2.1.20 | Noc_1021 or MetaCyc_GCI3_1035_MONOMER or MetaCyc_GCI3_1036_MONOMER | -
MNXR3091_i: 1-(2-Carboxyphenylamino)-1-deoxy-D-ribulose-5-phosphate carboxy-lyase(cyclizing) | H(+) + 1-(2-carboxylatophenylamino)-1-deoxy-D-ribulose 5-phosphate(3-) ⇌ CO(2) + H2O + (1S,2R)-1-C-(indol-3-yl)glycerol 3-phosphate(2-) | intracellular | 4.1.1.48 | Noc_2497 or MetaCyc_GCI3_2541_MONOMER | -
MNXR4404_i: prephenate hydro-lyase (decarboxylating; phenylpyruvate-forming) | H(+) + prephenate ⇌ CO(2) + H2O + keto-phenylpyruvate | intracellular | 1.3.1.12, 4.2.1.51, 4.2.1.91 | Noc_0174 or MetaCyc_GCI3_176_MONOMER | -
MNXR8552_i: L-arogenate hydro-lyase (decarboxylating; L-phenylalanine-forming) | H(+) + L-arogenate(1-) ⇌ CO(2) + H2O + L-phenylalanine | intracellular | 4.2.1.51, 4.2.1.91 | Noc_0174 | -
MNXR4402_i: Prephenate:NAD+ oxidoreductase(decarboxylating) | prephenate + NAD(+) ⇌ NADH(2-) + CO(2) + 3-(4-hydroxyphenyl)pyruvate | intracellular | 1.3.1.12, 1.3.1.43, 1.3.1.52 | Noc_0176 or MetaCyc_GCI3_178_MONOMER | -
MNXR32524_i: L-tyrosine:2-oxoglutarate aminotransferase | 2-oxoglutarate + L-tyrosine zwitterion ⇌ 3-(4-hydroxyphenyl)pyruvate + L-glutamate | intracellular | 2.6.1.1, 2.6.1.5, 2.6.1.57, 2.6.1.9 | Noc_1138 or Noc_0175 or Noc_2777 or MetaCyc_GCI3_1154_MONOMER | -
MNXR4403_i: Prephenate:NADP+ oxidoreductase(decarboxylating) | CO(2) + 3-(4-hydroxyphenyl)pyruvate + NADPH ⇌ NADP(+) + prephenate | intracellular | 1.3.1.13, 1.3.1.43 | Noc_0176 | -
MNXR55917_i: Shikimate:NADP+ 3-oxidoreductase | H(+) + NADPH + 3-Dehydroshikimate ⇌ NADP(+) + shikimate | intracellular | 1.1.1.25, 1.1.1.282 | Noc_2575 or MetaCyc_GCI3_2620_MONOMER | -
MNXR4842_i: ATP:shikimate 3-phosphotransferase | H(+) + 3-phosphoshikimate + ADP ⇌ ATP + shikimate | intracellular | 2.7.1.71 | Noc_0252 or MetaCyc_GCI3_256_MONOMER | -
MNXR59365_i: Shikimate:pyrroloquinoline-quinone 3-oxidoreductase | 3-Dehydroshikimate + pyrroloquinoline quinol(3-) ⇌ pyrroloquinoline quinone + shikimate | intracellular | 1.1.5.8, 1.1.99.25 | Noc_2575 | -
MNXR56274_i: shikimate:NAD+ 3-oxidoreductase | H(+) + NADH(2-) + 3-Dehydroshikimate ⇌ shikimate + NAD(+) | intracellular | 1.1.1.-, 1.1.1.25, 1.1.1.282 | Noc_2575 | -
MNXR7121_i: L-phenylalanine:NAD+ oxidoreductase (deaminating) | H2O + NAD(+) + L-phenylalanine ⇌ H(+) + NADH(2-) + NH4(+) + keto-phenylpyruvate | intracellular | 1.4.1.20, 1.4.1.9 | Noc_0175 or Noc_1138 or Noc_2777 | -
MNXR729_i: chorismate pyruvate-lyase (amino-accepting; anthranilate-forming) | H(+) + anthranilate + H2O + pyruvate ⇌ NH4(+) + chorismate(2-) | intracellular | 4.1.3.27 | Noc_2494 or Noc_2495 | -
MNXR1160_i: 5-O-(1-Carboxyvinyl)-3-phosphoshikimate phosphate-lyase (chorismate-forming) | chorismate(2-) + phosphate ⇌ 5-O-(1-carboxylatovinyl)-3-phosphonatoshikimate | intracellular | 4.2.3.5 | Noc_2938 or MetaCyc_GCI3_2990_MONOMER | -
MNXR4464_i: Phosphoenolpyruvate:3-phosphoshikimate 5-O-(1-carboxyvinyl)-transferase | 3-phosphoshikimate + phosphoenolpyruvate ⇌ 5-O-(1-carboxylatovinyl)-3-phosphonatoshikimate + phosphate | intracellular | 2.5.1.19 | Noc_0177 or MetaCyc_GCI3_179_MONOMER | -
MNXR32743_i: Chorismate pyruvate-lyase (amino-accepting) | H(+) + anthranilate + pyruvate + L-glutamate ⇌ chorismate(2-) + L-glutamine zwitterion | intracellular | 4.1.3.27 | Noc_2494 or Noc_2495 or MetaCyc_GCI3_2538_MONOMER or MetaCyc_GCI3_2539_MONOMER | -
MNXR1159_i: Chorismate pyruvatemutase | chorismate(2-) ⇌ prephenate | intracellular | 5.4.99.5 | Noc_0174 or MetaCyc_GCI3_176_MONOMER | -
MNXR10200_i: L-Phenylalanine:oxygen oxidoreductase (deaminating) | H2O + dioxygen + L-phenylalanine ⇌ NH4(+) + keto-phenylpyruvate + hydrogen peroxide | intracellular | 1.4.3.2 | Noc_0175 or Noc_1138 or Noc_2777 | -
MNXR14134_i: L-Tyrosine:oxygen oxidoreductase (deaminating) | H(+) + H2O + dioxygen + L-tyrosine zwitterion ⇌ H(+) + NH4(+) + 3-(4-hydroxyphenyl)pyruvate + hydrogen peroxide | intracellular | 1.4.3.2 | Noc_0175 or Noc_1138 or Noc_2777 | -
MNXR18726_i: L-tyrosine:pyruvate aminotransferase | pyruvate + L-tyrosine zwitterion ⇌ 3-(4-hydroxyphenyl)pyruvate + L-alanine zwitterion | intracellular | 2.6.1.58 | Noc_0175 or Noc_1138 or Noc_2777 | -
MNXR8072_i: L-phenylalanine:pyruvate aminotransferase | pyruvate + L-phenylalanine ⇌ keto-phenylpyruvate + L-alanine zwitterion | intracellular | 2.6.1.58 | Noc_0175 or Noc_1138 or Noc_2777 | -
MNXR32168_i: L-Phenylalanine:2-oxoglutarate aminotransferase | 2-oxoglutarate + L-phenylalanine ⇌ keto-phenylpyruvate + L-glutamate | intracellular | 2.6.1.1, 2.6.1.24, 2.6.1.42, 2.6.1.5, 2.6.1.57, 2.6.1.58, 2.6.1.60, 2.6.1.7, 2.6.1.9 | Noc_0175 or Noc_2777 or Noc_1138 or MetaCyc_GCI3_889_MONOMER or MetaCyc_GCI3_900_MONOMER or MetaCyc_GCI3_1154_MONOMER or MetaCyc_GCI3_2499_MONOMER | -
MNXR5140_i: L-serine hydro-lyase (adding indole; L-tryptophan-forming) | H2O + L-tryptophan zwitterion ⇌ indole + L-serine | intracellular | 4.2.1.122, 4.2.1.20 | Noc_1020 or Noc_1021 or MetaCyc_GCI3_1035_MONOMER or MetaCyc_GCI3_1036_MONOMER | -
MNXR1486_i: Phosphoenolpyruvate:D-erythrose-4-phosphate C-(1-carboxyvinyl)transferase (phosphate hydrolysing, 2-carboxy-2-oxoethyl-forming) | H2O + D-erythrose 4-phosphate(2-) + phosphoenolpyruvate ⇌ 7-phospho-2-dehydro-3-deoxy-D-arabino-heptonate + phosphate | intracellular | 2.5.1.54, 4.1.2.15 | Noc_1491 or Noc_1622 or MetaCyc_GCI3_1511_MONOMER or MetaCyc_GCI3_1641_MONOMER | -
MNXR1594_i: 2-Dehydro-3-deoxy-D-arabino-heptonate 7-phosphate phosphate-lyase (cyclyzing) | (-)-3-dehydroquinate + phosphate ⇌ 7-phospho-2-dehydro-3-deoxy-D-arabino-heptonate | intracellular | 4.2.3.4, 4.6.1.3 | Noc_0253 or MetaCyc_GCI3_257_MONOMER | -
MNXR55047_i: N-(5-Phospho-D-ribosyl)anthranilate:pyrophosphate phosphoribosyl-transferase | anthranilate + 5-phosphoribosyl diphosphate ⇌ diphosphate(3-) + N-(5-phosphonato-beta-D-ribosyl)anthranilate | intracellular | 2.4.2.18 | Noc_2496 or MetaCyc_GCI3_2540_MONOMER | -
MNXR4422_i: N-(5-Phospho-beta-D-ribosyl)anthranilate ketol-isomerase | N-(5-phosphonato-beta-D-ribosyl)anthranilate ⇌ 1-(2-carboxylatophenylamino)-1-deoxy-D-ribulose 5-phosphate(3-) | intracellular | 5.3.1.24 | Noc_1019 or MetaCyc_GCI3_1034_MONOMER | -
MNXR55233_i: 3-Dehydroquinate hydro-lyase | H2O + 3-Dehydroshikimate ⇌ (-)-3-dehydroquinate | intracellular | 4.2.1.10 | Noc_1053 or MetaCyc_GCI3_1068_MONOMER | -

Genes: Noc_1020, Noc_1021, MetaCyc_GCI3_1035_MONOMER, MetaCyc_GCI3_1036_MONOMER, Noc_1138, Noc_0175, Noc_2777, MetaCyc_GCI3_1154_MONOMER, MetaCyc_GCI3_889_MONOMER, MetaCyc_GCI3_900_MONOMER, MetaCyc_GCI3_2499_MONOMER, Noc_1491, Noc_1622, MetaCyc_GCI3_1511_MONOMER, MetaCyc_GCI3_1641_MONOMER, Noc_2938, MetaCyc_GCI3_2990_MONOMER, Noc_2497, MetaCyc_GCI3_2541_MONOMER, Noc_1019, MetaCyc_GCI3_1034_MONOMER, Noc_2496, MetaCyc_GCI3_2540_MONOMER, Noc_2494, Noc_2495, MetaCyc_GCI3_2538_MONOMER, MetaCyc_GCI3_2539_MONOMER, Noc_0174, MetaCyc_GCI3_176_MONOMER, Noc_0176, MetaCyc_GCI3_178_MONOMER, Noc_0177, MetaCyc_GCI3_179_MONOMER, Noc_0252, MetaCyc_GCI3_256_MONOMER, Noc_2575, MetaCyc_GCI3_2620_MONOMER, Noc_1053, MetaCyc_GCI3_1068_MONOMER, Noc_0253, MetaCyc_GCI3_257_MONOMER